Selenocompound metabolism in Chlamydia trachomatis D/SotonD5
Subsystem of Path2Models BMID000000142484, a genome-scale metabolic model of Chlamydia trachomatis D/SotonD5. It holds 5 reactions and 3 genes.
The model assigns no subsystems; reactions are grouped by the KEGG pathway of their KEGG reaction, so a group may be only a fragment of its pathway. Arrows are two-way because the pipeline did not curate directions.

- 2 H(+) + 3 H2O + 3 NADP(+) + hydrogen selenide <=> 5 H(+) + selenous acid + 3 NADPH in the intracellular. Hydrogen selenide:NADP+ oxidoreductase (EC 1.8.1.2, 1.8.1.9), encoded by SOTOND5_00101.
- diphosphate(3-) + AMP + Sem-tRNA(Met) <=> L-selenomethionine + ATP + tRNA(Met) in the intracellular. Selenomethionine:tRNAMet ligase (AMP-forming) (EC 6.1.1.10), encoded by SOTOND5_00034.
- H(+) + L-alanine zwitterion + an oxidized electron acceptor + hydrogen selenide <=> AH2 + L-selenocysteine zwitterion in the intracellular. L-selenocysteine selenide-lyase (L-alanine-forming) (EC 4.4.1.16), encoded by SOTOND5_00731.
- H2O + Se-methyl-L-selenocysteine zwitterion <=> NH4(+) + pyruvate + methylselenol in the intracellular. Se-methyl-L-selenocysteine methaneselenol-lyase (deaminating; pyruvate-forming) (EC 4.4.1.16), encoded by SOTOND5_00731.
- 2 H2O + 2 NADP(+) + methylselenol <=> 2 H(+) + Methylselenic acid + 2 NADPH in the intracellular. methaneselenol:NADP+ oxidoreductase (EC 1.8.1.9), encoded by SOTOND5_00101.

Genes: SOTOND5_00101, SOTOND5_00034, SOTOND5_00731